Vancomycin resistance - Amycolatopsis sp. FBCC-B4732
KEGG pathway aprt01502
Organism: Amycolatopsis sp. FBCC-B4732 (Prokaryotes > Bacteria > Actinomycetota > Amycolatopsis)
Derived from the reference map by orthology, which does not show that the pathway is active here.
Only part of this genome's gene assignments is listed here.
Class: Human Diseases > Drug resistance: antimicrobial

Vancomycin (VCM) is a glycopeptide antibiotic agent that inhibits the synthesis of peptidolgycan in the production of bacterial cell walls. It is active in most Gram-positive bacteria and acts by binding to the D-Ala-D-Ala C-terminus of pentapeptide, thus blocking the addition of subunits to the peptidoglycan backbone. The resistance to VCM was first described among enterococci in the late 1980s in Europe. Subsequently, vancomycin-resistant enteococci (VRE) have been observed in many countries. The genes encoding resistance are carried on plasmids that can tranfer themselves from cell to cell and on tranponsons that can jump from plamids to the chromosome. Up to now, at least six resistance operon types are characterized, namely VanA, VanB, VanC, VanD, VanE and VanG. The VanA and VanB operons are detected on plasmids or in the chromosome, whereas the rest are found in the chromosome. In addition, Streptomyces, which is non-pathogenic, non-glycopeptide-producing actinomycete, also shows high-level resistance to VCM. In Streptomyces, novel genes (vanK and vanJ) are characterized with no counterparts found in the resistance clusters of pathogenic bacteria. The expression of vancomycin resistance pathway is induced by the VanS-VanR two component system, and D-Ala-D-Lac or D-Ala-D-Ser dipsipeptides are formed in place of D-Ala-D-Ala dipeptide. Thus, VCM cannot bind to pentadepsipeptide[D-Lac] or pentadepsipeptide[D-Ser]. The D-Ala-D-Lac variation shows high levels of resistance to VCM, especially in VanA type, wheras the D-Ala-D-Ser variation shows low levels of resistance. The modified pepidoglycan can interact with cross-linking enzymes (PBPs), thus cell wall is successfully formed.

Interactions and regulation (reference wiring, genes placed by orthology):
Key: -> activation, -| inhibition, => induced expression, =| repressed expression, --- binding, -+- dissociation, ..> indirect effect, -/- lost interaction, ... state change.
MUY14_04895 [vanRAc] => MUY14_04890 [vanY]

Genes:
mraY (MUY14_04860): phospho-N-acetylmuramoyl-pentapeptide-transferase [K01000; EC 2.7.8.13]
alr (MUY14_33090): alanine racemase [K01775; EC 5.1.1.1]
MUY14_27735: D-alanine--D-alanine ligase [K01921; EC 6.3.2.4]
MUY14_04890: M15 family metallopeptidase [K07260; EC 3.4.17.14]
MUY14_04895: response regulator transcription factor [K18352]
